Cysteine and methionine metabolism in Streptomyces bingchenggensis BCW-1
Subsystem of KBase model GCF_000092385.1, a genome-scale metabolic model of Streptomyces bingchenggensis BCW-1. It holds 13 reactions and 18 genes.
The model file names no subsystems; reactions are grouped by the subsystem or pathway that their identifiers have in BiGG, VMH, KEGG or MetaCyc, so a group may be only a fragment of its pathway.

1. 2-keto-4-methylthiobutyrate transamination, EC 2.6.1.5, 2.6.1.57
   L-Glutamate + 4-methylthio 2-oxobutyrate ⇌ 2-Oxoglutarate + L-Methionine  (cytosol)
   Genes: SBI_RS27800

2. 5-Methyltetrahydropteroyltri-L-glutamate:L-homocysteine S-methyltransferase, EC 2.1.1.14
   Homocysteine + 5-Methyltetrahydropteroyltri-L-glutamate ⇌ L-Methionine + Tetrahydropteroyltri-L-glutamate  (cytosol)
   Genes: SBI_RS06045

3. ATP:L-methionine S-adenosyltransferase, EC 2.5.1.6
   H2O + ATP + L-Methionine → Phosphate + PPi + S-Adenosyl-L-methionine + H+  (cytosol)
   Genes: SBI_RS33390 and SBI_RS11390

4. S-Adenosyl-L-methionine:L-homocysteine S-methyltransferase, EC 2.1.1.10
   S-Adenosyl-L-methionine + Homocysteine → S-Adenosyl-homocysteine + L-Methionine + H+  (cytosol)
   Genes: SBI_RS15725

5. S-Adenosyl-L-homocysteine hydrolase, EC 3.3.1.1
   H2O + S-Adenosyl-homocysteine ⇌ Homocysteine + Adenosine  (cytosol)
   Genes: SBI_RS21825

6. 5-Methyltetrahydrofolate:L-homocysteine S-methyltransferase, EC 2.1.1.13
   Homocysteine + 5-Methyltetrahydrofolate ⇌ L-Methionine + Tetrahydrofolate  (cytosol)
   Genes: SBI_RS41665

7. L-methionine:oxidized-thioredoxin S-oxidoreductase, EC 1.8.4.13, 1.8.4.14
   H2O + L-Methionine + trdox ⇌ L-Methionine S-oxide + trdrd  (cytosol)
   Genes: SBI_RS20955

8. S-adenosyl-L-methionine carboxy-lyase [(5-deoxy-5-adenosyl)(3-aminopropyl)methylsulfonium-forming], EC 4.1.1.50
   S-Adenosyl-L-methionine + H+ → CO2 + S-Adenosylmethioninamine  (cytosol)

9. S-Adenosylmethioninamine:putrescine 3-aminopropyltransferase, EC 2.5.1.16
   Putrescine + S-Adenosylmethioninamine → H+ + 5-Methylthioadenosine + Spermidine  (cytosol)
   Genes: SBI_RS27810

10. S-methyl-5'-thioadenosine:phosphate S-methyl-5-thio-alpha-D-ribosyl-transferase, EC 2.4.2.28
   Phosphate + 5-Methylthioadenosine ⇌ Adenine + methylthioribose-1-phosphate  (cytosol)
   Genes: SBI_RS31860

11. 5-Methylthio-5-deoxy-D-ribose-1-phosphate ketol-isomerase, EC 5.3.1.23
   methylthioribose-1-phosphate ⇌ methylthioribulose-1-phosphate  (cytosol)
   Genes: SBI_RS31925

12. O3-acetyl-L-serine:hydrogen-sulfide 2-amino-2-carboxyethyltransferase, EC 2.5.1.47, 2.5.1.65
   H2S + O-Acetyl-L-serine → Acetate + L-Cysteine  (cytosol)
   Genes: (SBI_RS01410 and SBI_RS32840 and SBI_RS29760 and SBI_RS00590) or SBI_RS10840

13. L-Cysteine hydrogen-sulfide-lyase (deaminating; pyruvate-forming), EC 4.1.99.1, 4.4.1.1, 4.4.1.28
   H2O + L-Cysteine → NH3 + Pyruvate + H+ + H2S  (cytosol)
   Genes: SBI_RS26170 and SBI_RS20945